The Consensus Genome-Scale Metabolic Model of Yeast (SysBioChalmers/MESBcourse): Reactions with no subsystem (part 13 of 15)
Organism: Saccharomyces cerevisiae S288C
2346 reactions and 872 genes.

1907. PI 4-P phosphatase (1-16:0, 2-18:1), cell envelope (r_3148), EC 3.1.3.-, 3.1.3.36
   1-phosphatidyl-1D-myo-inositol 4-phosphate (1-16:0, 2-18:1) + H2O -> 2 H+ + 1-phosphatidyl-1D-myo-inositol (1-16:0, 2-18:1) + phosphate  (cell envelope)
   Genes: INP52 or INP53
   Note: model.S(600,1822) curated (PR #222)

1908. PI phospholipase B (1-16:0, 2-18:1), cell envelope (r_3074), EC 3.1.1.5
   1-phosphatidyl-1D-myo-inositol (1-16:0, 2-18:1) + H2O -> H+ + oleate + 1-acylglycerophosphoinositol (16:0)  (cell envelope)
   Genes: PLB3

1909. PI 3,5-P2 phosphatase (1-16:1, 2-18:1), cell envelope (r_3181), EC 3.1.3.-, 3.1.3.36
   H2O + 1-phosphatidyl-1D-myo-inositol 3,5-bisphosphate (1-16:1, 2-18:1) -> 2 H+ + phosphate + 1-phosphatidyl-1D-myo-inositol 3-phosphate (1-16:1, 2-18:1)  (cell envelope)
   Genes: INP52 or INP53
   Note: model.S(600,1855) curated (PR #222)

1910. PI 3-P phosphatase (1-16:1, 2-18:1), cell envelope (r_3117), EC 3.1.3.-, 3.1.3.36
   H2O + 1-phosphatidyl-1D-myo-inositol 3-phosphate (1-16:1, 2-18:1) -> 2 H+ + 1-phosphatidyl-1D-myo-inositol (1-16:1, 2-18:1) + phosphate  (cell envelope)
   Genes: INP52 or INP53
   Note: model.S(600,1791) curated (PR #222)

1911. phosphatidylinositol 4-kinase (1-16:1, 2-18:1), cell envelope (r_2825), EC 2.7.1.67
   H+ + ATP + 1-phosphatidyl-1D-myo-inositol (1-16:1, 2-18:1) -> ADP + 1-phosphatidyl-1D-myo-inositol 4-phosphate (1-16:1, 2-18:1)  (cell envelope)
   Genes: LSB6 or STT4
   Note: model.S(600,1509) curated (PR #222)

1912. PI 4-P 5-kinase (1-16:1, 2-18:1), cell envelope (r_2873), EC 2.7.1.68
   H+ + ATP + 1-phosphatidyl-1D-myo-inositol 4-phosphate (1-16:1, 2-18:1) -> ADP + 1-phosphatidyl-1D-myo-inositol 4,5-bisphosphate (1-16:1, 2-18:1)  (cell envelope)
   Genes: MSS4
   Note: model.S(600,1557) curated (PR #222)

1913. PI 4,5-P2 phosphatase (1-16:1, 2-18:1), cell envelope (r_3197), EC 3.1.3.-, 3.1.3.36
   1-phosphatidyl-1D-myo-inositol 4,5-bisphosphate (1-16:1, 2-18:1) + H2O -> 2 H+ + 1-phosphatidyl-1D-myo-inositol 4-phosphate (1-16:1, 2-18:1) + phosphate  (cell envelope)
   Genes: INP51 or INP52 or INP53
   Note: model.S(600,1871) curated (PR #222)

1914. PI 4-P phosphatase (1-16:1, 2-18:1), cell envelope (r_3149), EC 3.1.3.-, 3.1.3.36
   1-phosphatidyl-1D-myo-inositol 4-phosphate (1-16:1, 2-18:1) + H2O -> 2 H+ + 1-phosphatidyl-1D-myo-inositol (1-16:1, 2-18:1) + phosphate  (cell envelope)
   Genes: INP52 or INP53
   Note: model.S(600,1823) curated (PR #222)

1915. PI phospholipase B (1-16:1, 2-18:1), cell envelope (r_3075), EC 3.1.1.5
   1-phosphatidyl-1D-myo-inositol (1-16:1, 2-18:1) + H2O -> H+ + oleate + 1-acylglycerophosphoinositol (16:1)  (cell envelope)
   Genes: PLB3

1916. PI 3,5-P2 phosphatase (1-18:0, 2-18:1), cell envelope (r_3182), EC 3.1.3.-, 3.1.3.36
   H2O + 1-phosphatidyl-1D-myo-inositol 3,5-bisphosphate (1-18:0, 2-18:1) -> 2 H+ + phosphate + 1-phosphatidyl-1D-myo-inositol 3-phosphate (1-18:0, 2-18:1)  (cell envelope)
   Genes: INP52 or INP53
   Note: model.S(600,1856) curated (PR #222)

1917. PI 3-P phosphatase (1-18:0, 2-18:1), cell envelope (r_3118), EC 3.1.3.-, 3.1.3.36
   H2O + 1-phosphatidyl-1D-myo-inositol 3-phosphate (1-18:0, 2-18:1) -> 2 H+ + 1-phosphatidyl-1D-myo-inositol (1-18:0, 2-18:1) + phosphate  (cell envelope)
   Genes: INP52 or INP53
   Note: model.S(600,1792) curated (PR #222)

1918. phosphatidylinositol 4-kinase (1-18:0, 2-18:1), cell envelope (r_2826), EC 2.7.1.67
   H+ + ATP + 1-phosphatidyl-1D-myo-inositol (1-18:0, 2-18:1) -> ADP + 1-phosphatidyl-1D-myo-inositol 4-phosphate (1-18:0, 2-18:1)  (cell envelope)
   Genes: LSB6 or STT4
   Note: model.S(600,1510) curated (PR #222)

1919. PI 4-P 5-kinase (1-18:0, 2-18:1), cell envelope (r_2874), EC 2.7.1.68
   H+ + ATP + 1-phosphatidyl-1D-myo-inositol 4-phosphate (1-18:0, 2-18:1) -> ADP + 1-phosphatidyl-1D-myo-inositol 4,5-bisphosphate (1-18:0, 2-18:1)  (cell envelope)
   Genes: MSS4
   Note: model.S(600,1558) curated (PR #222)

1920. PI 4,5-P2 phosphatase (1-18:0, 2-18:1), cell envelope (r_3198), EC 3.1.3.-, 3.1.3.36
   1-phosphatidyl-1D-myo-inositol 4,5-bisphosphate (1-18:0, 2-18:1) + H2O -> 2 H+ + 1-phosphatidyl-1D-myo-inositol 4-phosphate (1-18:0, 2-18:1) + phosphate  (cell envelope)
   Genes: INP51 or INP52 or INP53
   Note: model.S(600,1872) curated (PR #222)

1921. PI 4-P phosphatase (1-18:0, 2-18:1), cell envelope (r_3150), EC 3.1.3.-, 3.1.3.36
   1-phosphatidyl-1D-myo-inositol 4-phosphate (1-18:0, 2-18:1) + H2O -> 2 H+ + 1-phosphatidyl-1D-myo-inositol (1-18:0, 2-18:1) + phosphate  (cell envelope)
   Genes: INP52 or INP53
   Note: model.S(600,1824) curated (PR #222)

1922. PI phospholipase B (1-18:0, 2-18:1), cell envelope (r_3076), EC 3.1.1.5
   1-phosphatidyl-1D-myo-inositol (1-18:0, 2-18:1) + H2O -> H+ + oleate + 1-acylglycerophosphoinositol (18:0)  (cell envelope)
   Genes: PLB3

1923. PI 3,5-P2 phosphatase (1-18:1, 2-18:1), cell envelope (r_3183), EC 3.1.3.-, 3.1.3.36
   H2O + 1-phosphatidyl-1D-myo-inositol 3,5-bisphosphate (1-18:1, 2-18:1) -> 2 H+ + phosphate + 1-phosphatidyl-1D-myo-inositol 3-phosphate (1-18:1, 2-18:1)  (cell envelope)
   Genes: INP52 or INP53
   Note: model.S(600,1857) curated (PR #222)

1924. PI 3-P phosphatase (1-18:1, 2-18:1), cell envelope (r_3119), EC 3.1.3.-, 3.1.3.36
   H2O + 1-phosphatidyl-1D-myo-inositol 3-phosphate (1-18:1, 2-18:1) -> 2 H+ + 1-phosphatidyl-1D-myo-inositol (1-18:1, 2-18:1) + phosphate  (cell envelope)
   Genes: INP52 or INP53
   Note: model.S(600,1793) curated (PR #222)

1925. phosphatidylinositol 4-kinase (1-18:1, 2-18:1), cell envelope (r_2827), EC 2.7.1.67
   H+ + ATP + 1-phosphatidyl-1D-myo-inositol (1-18:1, 2-18:1) -> ADP + 1-phosphatidyl-1D-myo-inositol 4-phosphate (1-18:1, 2-18:1)  (cell envelope)
   Genes: LSB6 or STT4
   Note: model.S(600,1511) curated (PR #222)

1926. PI 4-P 5-kinase (1-18:1, 2-18:1), cell envelope (r_2875), EC 2.7.1.68
   H+ + ATP + 1-phosphatidyl-1D-myo-inositol 4-phosphate (1-18:1, 2-18:1) -> ADP + 1-phosphatidyl-1D-myo-inositol 4,5-bisphosphate (1-18:1, 2-18:1)  (cell envelope)
   Genes: MSS4
   Note: model.S(600,1559) curated (PR #222)

1927. PI 4,5-P2 phosphatase (1-18:1, 2-18:1), cell envelope (r_3199), EC 3.1.3.-, 3.1.3.36
   1-phosphatidyl-1D-myo-inositol 4,5-bisphosphate (1-18:1, 2-18:1) + H2O -> 2 H+ + 1-phosphatidyl-1D-myo-inositol 4-phosphate (1-18:1, 2-18:1) + phosphate  (cell envelope)
   Genes: INP51 or INP52 or INP53
   Note: model.S(600,1873) curated (PR #222)

1928. PI 4-P phosphatase (1-18:1, 2-18:1), cell envelope (r_3151), EC 3.1.3.-, 3.1.3.36
   1-phosphatidyl-1D-myo-inositol 4-phosphate (1-18:1, 2-18:1) + H2O -> 2 H+ + 1-phosphatidyl-1D-myo-inositol (1-18:1, 2-18:1) + phosphate  (cell envelope)
   Genes: INP52 or INP53
   Note: model.S(600,1825) curated (PR #222)

1929. PI phospholipase B (1-18:1, 2-18:1), cell envelope (r_3077), EC 3.1.1.5
   1-phosphatidyl-1D-myo-inositol (1-18:1, 2-18:1) + H2O -> H+ + oleate + 1-acylglycerophosphoinositol (18:1)  (cell envelope)
   Genes: PLB3

1930. PI 3,5-P2 phosphatase (1-16:0, 2-16:1), cytoplasm (r_3184), EC 3.1.3.-, 3.1.3.36
   H2O + 1-phosphatidyl-1D-myo-inositol 3,5-bisphosphate (1-16:0, 2-16:1) -> 2 H+ + phosphate + 1-phosphatidyl-1D-myo-inositol 3-phosphate (1-16:0, 2-16:1)  (cytoplasm)
   Genes: INP52 or INP53
   Note: model.S(601,1858) curated (PR #222)

1931. PI 3-P phosphatase (1-16:0, 2-16:1), cytoplasm (r_3120), EC 3.1.3.-, 3.1.3.36, 3.1.3.64
   H2O + 1-phosphatidyl-1D-myo-inositol 3-phosphate (1-16:0, 2-16:1) -> 2 H+ + phosphate + 1-phosphatidyl-1D-myo-inositol (1-16:0, 2-16:1)  (cytoplasm)
   Genes: YMR1 or INP52 or INP53
   Note: model.S(601,1794) curated (PR #222)

1932. 1-phosphatidyl-1D-myo-inositol (1-16:0, 2-16:1) [cytoplasm] SLIME rxn (r_3963)
   1-phosphatidyl-1D-myo-inositol (1-16:0, 2-16:1) -> 0.809028 1-phosphatidyl-1D-myo-inositol backbone + 0.256429 C16:0 chain + 0.254413 C16:1 chain  (cytoplasm)
   Note: pseudo-reaction part of the SLIMEr formalism (PR #112); units in mg/gDWh

1933. lipid backbone pseudoreaction (r_4063)
   0.0069103 1-phosphatidyl-1D-myo-inositol backbone + 0.0265829 ergosterol + 0.0068058 ergosterol ester backbone + 0.0014801 fatty acid backbone + 0.0059508 phosphatidyl-L-serine backbone + 0.025783 phosphatidylcholine backbone + 0.0069293 phosphatidylethanolamine backbone + 0.0068571 triglyceride backbone -> lipid backbone  (cytoplasm)
   Note: pseudo-reaction part of the SLIMEr formalism (PR #112); units in mg/gDWh

1934. lipid pseudoreaction - merge (r_2108)
   lipid backbone + lipid chain -> lipid  (cytoplasm)
   Note: pseudo-reaction part of the SLIMEr formalism (PR #112); units in mg/gDWh

1935. lipid chain pseudoreaction (r_4065)
   0.00808584 C16:0 chain + 0.0237302 C16:1 chain + 0.00226632 C18:0 chain + 0.00870664 C18:1 chain -> lipid chain  (cytoplasm)
   Note: pseudo-reaction part of the SLIMEr formalism (PR #112); units in mg/gDWh

1936. PI 3,5-P2 phosphatase (1-16:1, 2-16:1), cytoplasm (r_3185), EC 3.1.3.-, 3.1.3.36
   H2O + 1-phosphatidyl-1D-myo-inositol 3,5-bisphosphate (1-16:1, 2-16:1) -> 2 H+ + phosphate + 1-phosphatidyl-1D-myo-inositol 3-phosphate (1-16:1, 2-16:1)  (cytoplasm)
   Genes: INP52 or INP53
   Note: model.S(601,1859) curated (PR #222)

1937. PI 3-P phosphatase (1-16:1, 2-16:1), cytoplasm (r_3121), EC 3.1.3.-, 3.1.3.36, 3.1.3.64
   H2O + 1-phosphatidyl-1D-myo-inositol 3-phosphate (1-16:1, 2-16:1) -> 2 H+ + phosphate + 1-phosphatidyl-1D-myo-inositol (1-16:1, 2-16:1)  (cytoplasm)
   Genes: YMR1 or INP52 or INP53
   Note: model.S(601,1795) curated (PR #222)

1938. 1-phosphatidyl-1D-myo-inositol (1-16:1, 2-16:1) [cytoplasm] SLIME rxn (r_3964)
   1-phosphatidyl-1D-myo-inositol (1-16:1, 2-16:1) -> 0.807012 1-phosphatidyl-1D-myo-inositol backbone + 0.508826 C16:1 chain  (cytoplasm)
   Note: pseudo-reaction part of the SLIMEr formalism (PR #112); units in mg/gDWh

1939. PI 3,5-P2 phosphatase (1-18:0, 2-16:1), cytoplasm (r_3186), EC 3.1.3.-, 3.1.3.36
   H2O + 1-phosphatidyl-1D-myo-inositol 3,5-bisphosphate (1-18:0, 2-16:1) -> 2 H+ + phosphate + 1-phosphatidyl-1D-myo-inositol 3-phosphate (1-18:0, 2-16:1)  (cytoplasm)
   Genes: INP52 or INP53
   Note: model.S(601,1860) curated (PR #222)

1940. PI 3-P phosphatase (1-18:0, 2-16:1), cytoplasm (r_3122), EC 3.1.3.-, 3.1.3.36, 3.1.3.64
   H2O + 1-phosphatidyl-1D-myo-inositol 3-phosphate (1-18:0, 2-16:1) -> 2 H+ + phosphate + 1-phosphatidyl-1D-myo-inositol (1-18:0, 2-16:1)  (cytoplasm)
   Genes: YMR1 or INP52 or INP53
   Note: model.S(601,1796) curated (PR #222)

1941. 1-phosphatidyl-1D-myo-inositol (1-18:0, 2-16:1) [cytoplasm] SLIME rxn (r_3965)
   1-phosphatidyl-1D-myo-inositol (1-18:0, 2-16:1) -> 0.837082 1-phosphatidyl-1D-myo-inositol backbone + 0.254413 C16:1 chain + 0.284483 C18:0 chain  (cytoplasm)
   Note: pseudo-reaction part of the SLIMEr formalism (PR #112); units in mg/gDWh

1942. PI 3,5-P2 phosphatase (1-18:1, 2-16:1), cytoplasm (r_3187), EC 3.1.3.-, 3.1.3.36
   H2O + 1-phosphatidyl-1D-myo-inositol 3,5-bisphosphate (1-18:1, 2-16:1) -> 2 H+ + phosphate + 1-phosphatidyl-1D-myo-inositol 3-phosphate (1-18:1, 2-16:1)  (cytoplasm)
   Genes: INP52 or INP53
   Note: model.S(601,1861) curated (PR #222)

1943. PI 3-P phosphatase (1-18:1, 2-16:1), cytoplasm (r_3123), EC 3.1.3.-, 3.1.3.36, 3.1.3.64
   H2O + 1-phosphatidyl-1D-myo-inositol 3-phosphate (1-18:1, 2-16:1) -> 2 H+ + phosphate + 1-phosphatidyl-1D-myo-inositol (1-18:1, 2-16:1)  (cytoplasm)
   Genes: YMR1 or INP52 or INP53
   Note: model.S(601,1797) curated (PR #222)

1944. 1-phosphatidyl-1D-myo-inositol (1-18:1, 2-16:1) [cytoplasm] SLIME rxn (r_3966)
   1-phosphatidyl-1D-myo-inositol (1-18:1, 2-16:1) -> 0.835066 1-phosphatidyl-1D-myo-inositol backbone + 0.254413 C16:1 chain + 0.282467 C18:1 chain  (cytoplasm)
   Note: pseudo-reaction part of the SLIMEr formalism (PR #112); units in mg/gDWh

1945. PI 3,5-P2 phosphatase (1-16:0, 2-18:1), cytoplasm (r_3188), EC 3.1.3.-, 3.1.3.36
   H2O + 1-phosphatidyl-1D-myo-inositol 3,5-bisphosphate (1-16:0, 2-18:1) -> 2 H+ + phosphate + 1-phosphatidyl-1D-myo-inositol 3-phosphate (1-16:0, 2-18:1)  (cytoplasm)
   Genes: INP52 or INP53
   Note: model.S(601,1862) curated (PR #222)

1946. PI 3-P phosphatase (1-16:0, 2-18:1), cytoplasm (r_3124), EC 3.1.3.-, 3.1.3.36, 3.1.3.64
   H2O + 1-phosphatidyl-1D-myo-inositol 3-phosphate (1-16:0, 2-18:1) -> 2 H+ + phosphate + 1-phosphatidyl-1D-myo-inositol (1-16:0, 2-18:1)  (cytoplasm)
   Genes: YMR1 or INP52 or INP53
   Note: model.S(601,1798) curated (PR #222)

1947. 1-phosphatidyl-1D-myo-inositol (1-16:0, 2-18:1) [cytoplasm] SLIME rxn (r_3967)
   1-phosphatidyl-1D-myo-inositol (1-16:0, 2-18:1) -> 0.837082 1-phosphatidyl-1D-myo-inositol backbone + 0.256429 C16:0 chain + 0.282467 C18:1 chain  (cytoplasm)
   Note: pseudo-reaction part of the SLIMEr formalism (PR #112); units in mg/gDWh

1948. PI 3,5-P2 phosphatase (1-16:1, 2-18:1), cytoplasm (r_3189), EC 3.1.3.-, 3.1.3.36
   H2O + 1-phosphatidyl-1D-myo-inositol 3,5-bisphosphate (1-16:1, 2-18:1) -> 2 H+ + phosphate + 1-phosphatidyl-1D-myo-inositol 3-phosphate (1-16:1, 2-18:1)  (cytoplasm)
   Genes: INP52 or INP53
   Note: model.S(601,1863) curated (PR #222)

1949. PI 3-P phosphatase (1-16:1, 2-18:1), cytoplasm (r_3125), EC 3.1.3.-, 3.1.3.36, 3.1.3.64
   H2O + 1-phosphatidyl-1D-myo-inositol 3-phosphate (1-16:1, 2-18:1) -> 2 H+ + phosphate + 1-phosphatidyl-1D-myo-inositol (1-16:1, 2-18:1)  (cytoplasm)
   Genes: YMR1 or INP52 or INP53
   Note: model.S(601,1799) curated (PR #222)

1950. 1-phosphatidyl-1D-myo-inositol (1-16:1, 2-18:1) [cytoplasm] SLIME rxn (r_3968)
   1-phosphatidyl-1D-myo-inositol (1-16:1, 2-18:1) -> 0.835066 1-phosphatidyl-1D-myo-inositol backbone + 0.254413 C16:1 chain + 0.282467 C18:1 chain  (cytoplasm)
   Note: pseudo-reaction part of the SLIMEr formalism (PR #112); units in mg/gDWh

1951. PI 3,5-P2 phosphatase (1-18:0, 2-18:1), cytoplasm (r_3190), EC 3.1.3.-, 3.1.3.36
   H2O + 1-phosphatidyl-1D-myo-inositol 3,5-bisphosphate (1-18:0, 2-18:1) -> 2 H+ + phosphate + 1-phosphatidyl-1D-myo-inositol 3-phosphate (1-18:0, 2-18:1)  (cytoplasm)
   Genes: INP52 or INP53
   Note: model.S(601,1864) curated (PR #222)

1952. PI 3-P phosphatase (1-18:0, 2-18:1), cytoplasm (r_3126), EC 3.1.3.-, 3.1.3.36, 3.1.3.64
   H2O + 1-phosphatidyl-1D-myo-inositol 3-phosphate (1-18:0, 2-18:1) -> 2 H+ + phosphate + 1-phosphatidyl-1D-myo-inositol (1-18:0, 2-18:1)  (cytoplasm)
   Genes: YMR1 or INP52 or INP53
   Note: model.S(601,1800) curated (PR #222)

1953. 1-phosphatidyl-1D-myo-inositol (1-18:0, 2-18:1) [cytoplasm] SLIME rxn (r_3969)
   1-phosphatidyl-1D-myo-inositol (1-18:0, 2-18:1) -> 0.865136 1-phosphatidyl-1D-myo-inositol backbone + 0.284483 C18:0 chain + 0.282467 C18:1 chain  (cytoplasm)
   Note: pseudo-reaction part of the SLIMEr formalism (PR #112); units in mg/gDWh

1954. PI 3,5-P2 phosphatase (1-18:1, 2-18:1), cytoplasm (r_3191), EC 3.1.3.-, 3.1.3.36
   H2O + 1-phosphatidyl-1D-myo-inositol 3,5-bisphosphate (1-18:1, 2-18:1) -> 2 H+ + phosphate + 1-phosphatidyl-1D-myo-inositol 3-phosphate (1-18:1, 2-18:1)  (cytoplasm)
   Genes: INP52 or INP53
   Note: model.S(601,1865) curated (PR #222)

1955. PI 3-P phosphatase (1-18:1, 2-18:1), cytoplasm (r_3127), EC 3.1.3.-, 3.1.3.36, 3.1.3.64
   H2O + 1-phosphatidyl-1D-myo-inositol 3-phosphate (1-18:1, 2-18:1) -> 2 H+ + phosphate + 1-phosphatidyl-1D-myo-inositol (1-18:1, 2-18:1)  (cytoplasm)
   Genes: YMR1 or INP52 or INP53
   Note: model.S(601,1801) curated (PR #222)

1956. 1-phosphatidyl-1D-myo-inositol (1-18:1, 2-18:1) [cytoplasm] SLIME rxn (r_3970)
   1-phosphatidyl-1D-myo-inositol (1-18:1, 2-18:1) -> 0.86312 1-phosphatidyl-1D-myo-inositol backbone + 0.564934 C18:1 chain  (cytoplasm)
   Note: pseudo-reaction part of the SLIMEr formalism (PR #112); units in mg/gDWh

1957. PI 4,5-P2 phosphatase (1-16:0, 2-16:1), cytoplasm (r_3200), EC 3.1.3.-, 3.1.3.36
   H2O + 1-phosphatidyl-1D-myo-inositol 4,5-bisphosphate (1-16:0, 2-16:1) -> 2 H+ + phosphate + 1-phosphatidyl-1D-myo-inositol 4-phosphate (1-16:0, 2-16:1)  (cytoplasm)
   Genes: INP51 or INP52 or INP53
   Note: model.S(601,1874) curated (PR #222)

1958. PI 4-P phosphatase (1-16:0, 2-16:1), cytoplasm (r_3152), EC 3.1.3.-, 3.1.3.36
   H2O + 1-phosphatidyl-1D-myo-inositol 4-phosphate (1-16:0, 2-16:1) -> 2 H+ + phosphate + 1-phosphatidyl-1D-myo-inositol (1-16:0, 2-16:1)  (cytoplasm)
   Genes: INP52 or INP53
   Note: model.S(601,1826) curated (PR #222)

1959. PI 4,5-P2 phosphatase (1-16:1, 2-16:1), cytoplasm (r_3201), EC 3.1.3.-, 3.1.3.36
   H2O + 1-phosphatidyl-1D-myo-inositol 4,5-bisphosphate (1-16:1, 2-16:1) -> 2 H+ + phosphate + 1-phosphatidyl-1D-myo-inositol 4-phosphate (1-16:1, 2-16:1)  (cytoplasm)
   Genes: INP51 or INP52 or INP53
   Note: model.S(601,1875) curated (PR #222)

1960. PI 4-P phosphatase (1-16:1, 2-16:1), cytoplasm (r_3153), EC 3.1.3.-, 3.1.3.36
   H2O + 1-phosphatidyl-1D-myo-inositol 4-phosphate (1-16:1, 2-16:1) -> 2 H+ + phosphate + 1-phosphatidyl-1D-myo-inositol (1-16:1, 2-16:1)  (cytoplasm)
   Genes: INP52 or INP53
   Note: model.S(601,1827) curated (PR #222)

1961. PI 4,5-P2 phosphatase (1-18:0, 2-16:1), cytoplasm (r_3202), EC 3.1.3.-, 3.1.3.36
   H2O + 1-phosphatidyl-1D-myo-inositol 4,5-bisphosphate (1-18:0, 2-16:1) -> 2 H+ + phosphate + 1-phosphatidyl-1D-myo-inositol 4-phosphate (1-18:0, 2-16:1)  (cytoplasm)
   Genes: INP51 or INP52 or INP53
   Note: model.S(601,1876) curated (PR #222)

1962. PI 4-P phosphatase (1-18:0, 2-16:1), cytoplasm (r_3154), EC 3.1.3.-, 3.1.3.36
   H2O + 1-phosphatidyl-1D-myo-inositol 4-phosphate (1-18:0, 2-16:1) -> 2 H+ + phosphate + 1-phosphatidyl-1D-myo-inositol (1-18:0, 2-16:1)  (cytoplasm)
   Genes: INP52 or INP53
   Note: model.S(601,1828) curated (PR #222)

1963. PI 4,5-P2 phosphatase (1-18:1, 2-16:1), cytoplasm (r_3203), EC 3.1.3.-, 3.1.3.36
   H2O + 1-phosphatidyl-1D-myo-inositol 4,5-bisphosphate (1-18:1, 2-16:1) -> 2 H+ + phosphate + 1-phosphatidyl-1D-myo-inositol 4-phosphate (1-18:1, 2-16:1)  (cytoplasm)
   Genes: INP51 or INP52 or INP53
   Note: model.S(601,1877) curated (PR #222)

1964. PI 4-P phosphatase (1-18:1, 2-16:1), cytoplasm (r_3155), EC 3.1.3.-, 3.1.3.36
   H2O + 1-phosphatidyl-1D-myo-inositol 4-phosphate (1-18:1, 2-16:1) -> 2 H+ + phosphate + 1-phosphatidyl-1D-myo-inositol (1-18:1, 2-16:1)  (cytoplasm)
   Genes: INP52 or INP53
   Note: model.S(601,1829) curated (PR #222)

1965. PI 4,5-P2 phosphatase (1-16:0, 2-18:1), cytoplasm (r_3204), EC 3.1.3.-, 3.1.3.36
   H2O + 1-phosphatidyl-1D-myo-inositol 4,5-bisphosphate (1-16:0, 2-18:1) -> 2 H+ + phosphate + 1-phosphatidyl-1D-myo-inositol 4-phosphate (1-16:0, 2-18:1)  (cytoplasm)
   Genes: INP51 or INP52 or INP53
   Note: model.S(601,1878) curated (PR #222)

1966. PI 4-P phosphatase (1-16:0, 2-18:1), cytoplasm (r_3156), EC 3.1.3.-, 3.1.3.36
   H2O + 1-phosphatidyl-1D-myo-inositol 4-phosphate (1-16:0, 2-18:1) -> 2 H+ + phosphate + 1-phosphatidyl-1D-myo-inositol (1-16:0, 2-18:1)  (cytoplasm)
   Genes: INP52 or INP53
   Note: model.S(601,1830) curated (PR #222)

1967. PI 4,5-P2 phosphatase (1-16:1, 2-18:1), cytoplasm (r_3205), EC 3.1.3.-, 3.1.3.36
   H2O + 1-phosphatidyl-1D-myo-inositol 4,5-bisphosphate (1-16:1, 2-18:1) -> 2 H+ + phosphate + 1-phosphatidyl-1D-myo-inositol 4-phosphate (1-16:1, 2-18:1)  (cytoplasm)
   Genes: INP51 or INP52 or INP53
   Note: model.S(601,1879) curated (PR #222)

1968. PI 4-P phosphatase (1-16:1, 2-18:1), cytoplasm (r_3157), EC 3.1.3.-, 3.1.3.36
   H2O + 1-phosphatidyl-1D-myo-inositol 4-phosphate (1-16:1, 2-18:1) -> 2 H+ + phosphate + 1-phosphatidyl-1D-myo-inositol (1-16:1, 2-18:1)  (cytoplasm)
   Genes: INP52 or INP53
   Note: model.S(601,1831) curated (PR #222)

1969. PI 4,5-P2 phosphatase (1-18:0, 2-18:1), cytoplasm (r_3206), EC 3.1.3.-, 3.1.3.36
   H2O + 1-phosphatidyl-1D-myo-inositol 4,5-bisphosphate (1-18:0, 2-18:1) -> 2 H+ + phosphate + 1-phosphatidyl-1D-myo-inositol 4-phosphate (1-18:0, 2-18:1)  (cytoplasm)
   Genes: INP51 or INP52 or INP53
   Note: model.S(601,1880) curated (PR #222)

1970. PI 4-P phosphatase (1-18:0, 2-18:1), cytoplasm (r_3158), EC 3.1.3.-, 3.1.3.36
   H2O + 1-phosphatidyl-1D-myo-inositol 4-phosphate (1-18:0, 2-18:1) -> 2 H+ + phosphate + 1-phosphatidyl-1D-myo-inositol (1-18:0, 2-18:1)  (cytoplasm)
   Genes: INP52 or INP53
   Note: model.S(601,1832) curated (PR #222)

1971. PI 4,5-P2 phosphatase (1-18:1, 2-18:1), cytoplasm (r_3207), EC 3.1.3.-, 3.1.3.36
   H2O + 1-phosphatidyl-1D-myo-inositol 4,5-bisphosphate (1-18:1, 2-18:1) -> 2 H+ + phosphate + 1-phosphatidyl-1D-myo-inositol 4-phosphate (1-18:1, 2-18:1)  (cytoplasm)
   Genes: INP51 or INP52 or INP53
   Note: model.S(601,1881) curated (PR #222)

1972. PI 4-P phosphatase (1-18:1, 2-18:1), cytoplasm (r_3159), EC 3.1.3.-, 3.1.3.36
   H2O + 1-phosphatidyl-1D-myo-inositol 4-phosphate (1-18:1, 2-18:1) -> 2 H+ + phosphate + 1-phosphatidyl-1D-myo-inositol (1-18:1, 2-18:1)  (cytoplasm)
   Genes: INP52 or INP53
   Note: model.S(601,1833) curated (PR #222)

1973. PI 4,5-P2 phosphatase (1-16:0, 2-16:1), ER membrane (r_3208), EC 3.1.3.36
   H2O + 1-phosphatidyl-1D-myo-inositol 4,5-bisphosphate (1-16:0, 2-16:1) -> 2 H+ + phosphate + 1-phosphatidyl-1D-myo-inositol 4-phosphate (1-16:0, 2-16:1)  (endoplasmic reticulum membrane)
   Genes: INP54
   Note: model.S(1281,1882) curated (PR #222)

1974. PI 4-P phosphatase (1-16:0, 2-16:1), ER membrane (r_3160), EC 3.1.3.-
   H2O + 1-phosphatidyl-1D-myo-inositol 4-phosphate (1-16:0, 2-16:1) -> 2 H+ + phosphate + 1-phosphatidyl-1D-myo-inositol (1-16:0, 2-16:1)  (endoplasmic reticulum membrane)
   Genes: SAC1
   Note: model.S(1281,1834) curated (PR #222)

1975. PI 4,5-P2 phosphatase (1-16:1, 2-16:1), ER membrane (r_3209), EC 3.1.3.36
   H2O + 1-phosphatidyl-1D-myo-inositol 4,5-bisphosphate (1-16:1, 2-16:1) -> 2 H+ + phosphate + 1-phosphatidyl-1D-myo-inositol 4-phosphate (1-16:1, 2-16:1)  (endoplasmic reticulum membrane)
   Genes: INP54
   Note: model.S(1281,1883) curated (PR #222)

1976. PI 4-P phosphatase (1-16:1, 2-16:1), ER membrane (r_3161), EC 3.1.3.-
   H2O + 1-phosphatidyl-1D-myo-inositol 4-phosphate (1-16:1, 2-16:1) -> 2 H+ + phosphate + 1-phosphatidyl-1D-myo-inositol (1-16:1, 2-16:1)  (endoplasmic reticulum membrane)
   Genes: SAC1
   Note: model.S(1281,1835) curated (PR #222)

1977. PI 4,5-P2 phosphatase (1-18:0, 2-16:1), ER membrane (r_3210), EC 3.1.3.36
   H2O + 1-phosphatidyl-1D-myo-inositol 4,5-bisphosphate (1-18:0, 2-16:1) -> 2 H+ + phosphate + 1-phosphatidyl-1D-myo-inositol 4-phosphate (1-18:0, 2-16:1)  (endoplasmic reticulum membrane)
   Genes: INP54
   Note: model.S(1281,1884) curated (PR #222)

1978. PI 4-P phosphatase (1-18:0, 2-16:1), ER membrane (r_3162), EC 3.1.3.-
   H2O + 1-phosphatidyl-1D-myo-inositol 4-phosphate (1-18:0, 2-16:1) -> 2 H+ + phosphate + 1-phosphatidyl-1D-myo-inositol (1-18:0, 2-16:1)  (endoplasmic reticulum membrane)
   Genes: SAC1
   Note: model.S(1281,1836) curated (PR #222)

1979. PI 4,5-P2 phosphatase (1-18:1, 2-16:1), ER membrane (r_3211), EC 3.1.3.36
   H2O + 1-phosphatidyl-1D-myo-inositol 4,5-bisphosphate (1-18:1, 2-16:1) -> 2 H+ + phosphate + 1-phosphatidyl-1D-myo-inositol 4-phosphate (1-18:1, 2-16:1)  (endoplasmic reticulum membrane)
   Genes: INP54
   Note: model.S(1281,1885) curated (PR #222)

1980. PI 4-P phosphatase (1-18:1, 2-16:1), ER membrane (r_3163), EC 3.1.3.-
   H2O + 1-phosphatidyl-1D-myo-inositol 4-phosphate (1-18:1, 2-16:1) -> 2 H+ + phosphate + 1-phosphatidyl-1D-myo-inositol (1-18:1, 2-16:1)  (endoplasmic reticulum membrane)
   Genes: SAC1
   Note: model.S(1281,1837) curated (PR #222)

1981. PI 4,5-P2 phosphatase (1-16:0, 2-18:1), ER membrane (r_3212), EC 3.1.3.36
   H2O + 1-phosphatidyl-1D-myo-inositol 4,5-bisphosphate (1-16:0, 2-18:1) -> 2 H+ + phosphate + 1-phosphatidyl-1D-myo-inositol 4-phosphate (1-16:0, 2-18:1)  (endoplasmic reticulum membrane)
   Genes: INP54
   Note: model.S(1281,1886) curated (PR #222)

1982. PI 4-P phosphatase (1-16:0, 2-18:1), ER membrane (r_3164), EC 3.1.3.-
   H2O + 1-phosphatidyl-1D-myo-inositol 4-phosphate (1-16:0, 2-18:1) -> 2 H+ + phosphate + 1-phosphatidyl-1D-myo-inositol (1-16:0, 2-18:1)  (endoplasmic reticulum membrane)
   Genes: SAC1
   Note: model.S(1281,1838) curated (PR #222)

1983. PI 4,5-P2 phosphatase (1-16:1, 2-18:1), ER membrane (r_3213), EC 3.1.3.36
   H2O + 1-phosphatidyl-1D-myo-inositol 4,5-bisphosphate (1-16:1, 2-18:1) -> 2 H+ + phosphate + 1-phosphatidyl-1D-myo-inositol 4-phosphate (1-16:1, 2-18:1)  (endoplasmic reticulum membrane)
   Genes: INP54
   Note: model.S(1281,1887) curated (PR #222)

1984. PI 4-P phosphatase (1-16:1, 2-18:1), ER membrane (r_3165), EC 3.1.3.-
   H2O + 1-phosphatidyl-1D-myo-inositol 4-phosphate (1-16:1, 2-18:1) -> 2 H+ + phosphate + 1-phosphatidyl-1D-myo-inositol (1-16:1, 2-18:1)  (endoplasmic reticulum membrane)
   Genes: SAC1
   Note: model.S(1281,1839) curated (PR #222)

1985. PI 4,5-P2 phosphatase (1-18:0, 2-18:1), ER membrane (r_3214), EC 3.1.3.36
   H2O + 1-phosphatidyl-1D-myo-inositol 4,5-bisphosphate (1-18:0, 2-18:1) -> 2 H+ + phosphate + 1-phosphatidyl-1D-myo-inositol 4-phosphate (1-18:0, 2-18:1)  (endoplasmic reticulum membrane)
   Genes: INP54
   Note: model.S(1281,1888) curated (PR #222)

1986. PI 4-P phosphatase (1-18:0, 2-18:1), ER membrane (r_3166), EC 3.1.3.-
   H2O + 1-phosphatidyl-1D-myo-inositol 4-phosphate (1-18:0, 2-18:1) -> 2 H+ + phosphate + 1-phosphatidyl-1D-myo-inositol (1-18:0, 2-18:1)  (endoplasmic reticulum membrane)
   Genes: SAC1
   Note: model.S(1281,1840) curated (PR #222)

1987. PI 4,5-P2 phosphatase (1-18:1, 2-18:1), ER membrane (r_3215), EC 3.1.3.36
   H2O + 1-phosphatidyl-1D-myo-inositol 4,5-bisphosphate (1-18:1, 2-18:1) -> 2 H+ + phosphate + 1-phosphatidyl-1D-myo-inositol 4-phosphate (1-18:1, 2-18:1)  (endoplasmic reticulum membrane)
   Genes: INP54
   Note: model.S(1281,1889) curated (PR #222)

1988. PI 4-P phosphatase (1-18:1, 2-18:1), ER membrane (r_3167), EC 3.1.3.-
   H2O + 1-phosphatidyl-1D-myo-inositol 4-phosphate (1-18:1, 2-18:1) -> 2 H+ + phosphate + 1-phosphatidyl-1D-myo-inositol (1-18:1, 2-18:1)  (endoplasmic reticulum membrane)
   Genes: SAC1
   Note: model.S(1281,1841) curated (PR #222)

1989. lysoPA phosphatase (16:0), cytoplasm (r_3240)
   H2O + 1-acyl-sn-glycerol 3-phosphate (16:0) -> 2 H+ + phosphate + 1-monoglyceride (16:0)  (cytoplasm)
   Genes: PHM8
   Note: model.S(601,1914) curated (PR #222)

1990. lysoPA phosphatase (16:1), cytoplasm (r_3241)
   H2O + 1-acyl-sn-glycerol 3-phosphate (16:1) -> 2 H+ + phosphate + 1-monoglyceride (16:1)  (cytoplasm)
   Genes: PHM8
   Note: model.S(601,1915) curated (PR #222)

1991. lysoPA phosphatase (18:0), cytoplasm (r_3242)
   H2O + 1-acyl-sn-glycerol 3-phosphate (18:0) -> 2 H+ + phosphate + 1-monoglyceride (18:0)  (cytoplasm)
   Genes: PHM8
   Note: model.S(601,1916) curated (PR #222)

1992. lysoPA phosphatase (18:1), cytoplasm (r_3243)
   H2O + 1-acyl-sn-glycerol 3-phosphate (18:1) -> 2 H+ + phosphate + 1-monoglyceride (18:1)  (cytoplasm)
   Genes: PHM8
   Note: model.S(601,1917) curated (PR #222)

1993. lysoPA phosphatase (16:0), vacuolar membrane (r_3244), EC 3.1.3.4, 3.1.3.81
   H2O + 1-acyl-sn-glycerol 3-phosphate (16:0) -> phosphate + 2 H+ + 1-monoglyceride (16:0)  (vacuolar membrane)
   Genes: DPP1
   Note: model.S(1658,1918) curated (PR #222)

1994. lysoPA phosphatase (16:1), vacuolar membrane (r_3245), EC 3.1.3.4, 3.1.3.81
   H2O + 1-acyl-sn-glycerol 3-phosphate (16:1) -> phosphate + 2 H+ + 1-monoglyceride (16:1)  (vacuolar membrane)
   Genes: DPP1
   Note: model.S(1658,1919) curated (PR #222)

1995. lysoPA phosphatase (18:0), vacuolar membrane (r_3246), EC 3.1.3.4, 3.1.3.81
   H2O + 1-acyl-sn-glycerol 3-phosphate (18:0) -> phosphate + 2 H+ + 1-monoglyceride (18:0)  (vacuolar membrane)
   Genes: DPP1
   Note: model.S(1658,1920) curated (PR #222)

1996. lysoPA phosphatase (18:1), vacuolar membrane (r_3247), EC 3.1.3.4, 3.1.3.81
   H2O + 1-acyl-sn-glycerol 3-phosphate (18:1) -> phosphate + 2 H+ + 1-monoglyceride (18:1)  (vacuolar membrane)
   Genes: DPP1
   Note: model.S(1658,1921) curated (PR #222)

1997. lysoPA phosphatase (16:0), Golgi membrane (r_3248), EC 3.1.3.-, 3.1.3.4
   H2O + 1-acyl-sn-glycerol 3-phosphate (16:0) -> phosphate + 2 H+ + 1-monoglyceride (16:0)  (Golgi membrane)
   Genes: LPP1
   Note: model.S(1640,1922) curated (PR #222)

1998. lysoPA phosphatase (16:1), Golgi membrane (r_3249), EC 3.1.3.-, 3.1.3.4
   H2O + 1-acyl-sn-glycerol 3-phosphate (16:1) -> phosphate + 2 H+ + 1-monoglyceride (16:1)  (Golgi membrane)
   Genes: LPP1
   Note: model.S(1640,1923) curated (PR #222)

1999. lysoPA phosphatase (18:0), Golgi membrane (r_3250), EC 3.1.3.-, 3.1.3.4
   H2O + 1-acyl-sn-glycerol 3-phosphate (18:0) -> phosphate + 2 H+ + 1-monoglyceride (18:0)  (Golgi membrane)
   Genes: LPP1
   Note: model.S(1640,1924) curated (PR #222)

2000. lysoPA phosphatase (18:1), Golgi membrane (r_3251), EC 3.1.3.-, 3.1.3.4
   H2O + 1-acyl-sn-glycerol 3-phosphate (18:1) -> phosphate + 2 H+ + 1-monoglyceride (18:1)  (Golgi membrane)
   Genes: LPP1
   Note: model.S(1640,1925) curated (PR #222)

2001. ergosteryl ester hydrolase (16:1), lipid particle (r_3252), EC 3.1.1.13
   ergosteryl palmitoleate + H2O -> ergosterol + H+ + palmitoleate  (lipid particle)
   Genes: TGL1 or YEH1

2002. fatty-acid--CoA ligase (hexadecenoate), lipid particle (r_2203), EC 6.2.1.3
   CoA + ATP + palmitoleate <-> diphosphate + AMP + palmitoleoyl-CoA(4-)  (lipid particle)
   Genes: FAA4 or FAA1

2003. dihydroxyacetone phosphate acyltransferase (16:1), lipid particle (r_2321), EC 2.3.1.15, 2.3.1.42
   dihydroxyacetone phosphate + 2 H+ + palmitoleoyl-CoA(4-) -> CoA + acylglycerone phosphate (16:1)  (lipid particle)
   Genes: GPT2
   Note: model.S(605,1013) curated (PR #222)

2004. acyl dhap reductase (16:1), lipid particle (r_2329), EC 1.1.1.101
   H+ + acylglycerone phosphate (16:1) + NADPH -> 1-acyl-sn-glycerol 3-phosphate (16:1) + NADP(+)  (lipid particle)
   Genes: AYR1

2005. 1-acyl-sn-glycerol-3-phosphate acyltransferase (1-16:1, 2-18:1), lipid particle (r_2341), EC 2.3.1.51, 3.1.1.3
   oleoyl-CoA + 1-acyl-sn-glycerol 3-phosphate (16:1) -> CoA + phosphatidate (1-16:1, 2-18:1)  (lipid particle)
   Genes: SLC1 or TGL4 or TGL5

2006. diacylglycerol acyltransferase (1-16:0, 2-16:1, 3-16:1), lipid particle (r_2408), EC 2.3.1.20, 2.3.1.22
   palmitoleoyl-CoA(4-) + diglyceride (1-16:0, 2-16:1) -> CoA + triglyceride (1-16:0, 2-16:1, 3-16:1)  (lipid particle)
   Genes: DGA1

2007. TAG lipase (1-16:0, 2-16:1, 3-16:1), lipid particle (r_3265), EC 3.1.1.-, 3.1.1.3
   triglyceride (1-16:0, 2-16:1, 3-16:1) + H2O -> H+ + palmitoleate + diglyceride (1-16:0, 2-16:1)  (lipid particle)
   Genes: LDH1 or TGL4 or TGL3 or TGL5

2008. diacylglycerol acyltransferase (1-16:0, 2-16:1, 3-16:0), lipid particle (r_2400), EC 2.3.1.20, 2.3.1.22
   palmitoyl-CoA + diglyceride (1-16:0, 2-16:1) -> CoA + triglyceride (1-16:0, 2-16:1, 3-16:0)  (lipid particle)
   Genes: DGA1

2009. TAG lipase (1-16:0, 2-16:1, 3-16:0), lipid particle (r_3264), EC 3.1.1.-, 3.1.1.3
   triglyceride (1-16:0, 2-16:1, 3-16:0) + H2O -> H+ + palmitate + diglyceride (1-16:0, 2-16:1)  (lipid particle)
   Genes: LDH1 or TGL4 or TGL3 or TGL5 or ATG15

2010. fatty-acid--CoA ligase (hexadecanoate), lipid particle (r_2202), EC 6.2.1.3
   CoA + ATP + palmitate <-> diphosphate + AMP + palmitoyl-CoA  (lipid particle)
   Genes: FAA4 or FAA1

2011. dihydroxyacetone phosphate acyltransferase (16:0), lipid particle (r_2320), EC 2.3.1.15, 2.3.1.42
   dihydroxyacetone phosphate + 2 H+ + palmitoyl-CoA -> CoA + acylglycerone phosphate (16:0)  (lipid particle)
   Genes: GPT2
   Note: model.S(605,1012) curated (PR #222)

2012. acyl dhap reductase (16:0), lipid particle (r_2328), EC 1.1.1.101
   H+ + acylglycerone phosphate (16:0) + NADPH -> 1-acyl-sn-glycerol 3-phosphate (16:0) + NADP(+)  (lipid particle)
   Genes: AYR1

2013. 1-acyl-sn-glycerol-3-phosphate acyltransferase (1-16:0, 2-18:1), lipid particle (r_2340), EC 2.3.1.51, 3.1.1.3
   oleoyl-CoA + 1-acyl-sn-glycerol 3-phosphate (16:0) -> CoA + phosphatidate (1-16:0, 2-18:1)  (lipid particle)
   Genes: SLC1 or TGL4 or TGL5

2014. diacylglycerol acyltransferase (1-16:0, 2-18:1, 3-16:0), lipid particle (r_2401), EC 2.3.1.20, 2.3.1.22
   palmitoyl-CoA + diglyceride (1-16:0, 2-18:1) -> CoA + triglyceride (1-16:0, 2-18:1, 3-16:0)  (lipid particle)
   Genes: DGA1

2015. TAG lipase (1-16:0, 2-18:1, 3-16:0), lipid particle (r_3280), EC 3.1.1.-, 3.1.1.3
   triglyceride (1-16:0, 2-18:1, 3-16:0) + H2O -> H+ + palmitate + diglyceride (1-16:0, 2-18:1)  (lipid particle)
   Genes: LDH1 or TGL4 or TGL3 or TGL5

2016. diacylglycerol acyltransferase (1-16:0, 2-18:1, 3-16:1), lipid particle (r_2409), EC 2.3.1.20, 2.3.1.22
   palmitoleoyl-CoA(4-) + diglyceride (1-16:0, 2-18:1) -> CoA + triglyceride (1-16:0, 2-18:1, 3-16:1)  (lipid particle)
   Genes: DGA1

2017. TAG lipase (1-16:0, 2-18:1, 3-16:1), lipid particle (r_3281), EC 3.1.1.-, 3.1.1.3
   triglyceride (1-16:0, 2-18:1, 3-16:1) + H2O -> H+ + palmitoleate + diglyceride (1-16:0, 2-18:1)  (lipid particle)
   Genes: LDH1 or TGL4 or TGL3 or TGL5

2018. diacylglycerol acyltransferase (1-16:0, 2-18:1, 3-18:0), lipid particle (r_2417), EC 2.3.1.20, 2.3.1.22
   stearoyl-CoA + diglyceride (1-16:0, 2-18:1) -> CoA + triglyceride (1-16:0, 2-18:1, 3-18:0)  (lipid particle)
   Genes: DGA1

2019. TAG lipase (1-16:0, 2-18:1, 3-18:0), lipid particle (r_3282), EC 3.1.1.-, 3.1.1.3
   triglyceride (1-16:0, 2-18:1, 3-18:0) + H2O -> H+ + stearate + diglyceride (1-16:0, 2-18:1)  (lipid particle)
   Genes: LDH1 or TGL4 or TGL3 or TGL5

2020. fatty-acid--CoA ligase (octadecanoate), lipid particle (r_2204), EC 6.2.1.3
   CoA + ATP + stearate <-> diphosphate + AMP + stearoyl-CoA  (lipid particle)
   Genes: FAA4 or FAA1

2021. dihydroxyacetone phosphate acyltransferase (18:0), lipid particle (r_2322), EC 2.3.1.15, 2.3.1.42
   dihydroxyacetone phosphate + 2 H+ + stearoyl-CoA -> CoA + acylglycerone phosphate (18:0)  (lipid particle)
   Genes: GPT2
   Note: model.S(605,1014) curated (PR #222)

2022. acyl dhap reductase (18:0), lipid particle (r_2330), EC 1.1.1.101
   H+ + acylglycerone phosphate (18:0) + NADPH -> 1-acyl-sn-glycerol 3-phosphate (18:0) + NADP(+)  (lipid particle)
   Genes: AYR1

2023. 1-acyl-sn-glycerol-3-phosphate acyltransferase (1-18:0, 2-18:1), lipid particle (r_2342), EC 2.3.1.51, 3.1.1.3
   oleoyl-CoA + 1-acyl-sn-glycerol 3-phosphate (18:0) -> CoA + phosphatidate (1-18:0, 2-18:1)  (lipid particle)
   Genes: SLC1 or TGL4 or TGL5

2024. diacylglycerol acyltransferase (1-16:0, 2-16:1, 3-18:0), lipid particle (r_2416), EC 2.3.1.20, 2.3.1.22
   stearoyl-CoA + diglyceride (1-16:0, 2-16:1) -> CoA + triglyceride (1-16:0, 2-16:1, 3-18:0)  (lipid particle)
   Genes: DGA1

2025. TAG lipase (1-16:0, 2-16:1, 3-18:0), lipid particle (r_3266), EC 3.1.1.-, 3.1.1.3
   triglyceride (1-16:0, 2-16:1, 3-18:0) + H2O -> H+ + stearate + diglyceride (1-16:0, 2-16:1)  (lipid particle)
   Genes: LDH1 or TGL4 or TGL3 or TGL5

2026. diacylglycerol acyltransferase (1-16:0, 2-16:1, 3-18:1), lipid particle (r_2424), EC 2.3.1.20, 2.3.1.22
   oleoyl-CoA + diglyceride (1-16:0, 2-16:1) -> CoA + triglyceride (1-16:0, 2-16:1, 3-18:1)  (lipid particle)
   Genes: DGA1

2027. TAG lipase (1-16:0, 2-16:1, 3-18:1), lipid particle (r_3267), EC 3.1.1.-, 3.1.1.3
   triglyceride (1-16:0, 2-16:1, 3-18:1) + H2O -> H+ + oleate + diglyceride (1-16:0, 2-16:1)  (lipid particle)
   Genes: LDH1 or TGL4 or TGL3 or TGL5

2028. fatty-acid--CoA ligase (octadecenoate), lipid particle (r_2205), EC 6.2.1.3
   CoA + ATP + oleate <-> diphosphate + AMP + oleoyl-CoA  (lipid particle)
   Genes: FAA4 or FAA1

2029. dihydroxyacetone phosphate acyltransferase (18:1), lipid particle (r_2323), EC 2.3.1.15, 2.3.1.42
   dihydroxyacetone phosphate + 2 H+ + oleoyl-CoA -> CoA + acylglycerone phosphate (18:1)  (lipid particle)
   Genes: GPT2
   Note: model.S(605,1015) curated (PR #222)

2030. acyl dhap reductase (18:1), lipid particle (r_2331), EC 1.1.1.101
   H+ + acylglycerone phosphate (18:1) + NADPH -> 1-acyl-sn-glycerol 3-phosphate (18:1) + NADP(+)  (lipid particle)
   Genes: AYR1

2031. 1-acyl-sn-glycerol-3-phosphate acyltransferase (1-18:1, 2-18:1), lipid particle (r_2343), EC 2.3.1.51, 3.1.1.3
   oleoyl-CoA + 1-acyl-sn-glycerol 3-phosphate (18:1) -> CoA + phosphatidate (1-18:1, 2-18:1)  (lipid particle)
   Genes: SLC1 or TGL4 or TGL5

2032. diacylglycerol acyltransferase (1-16:0, 2-18:1, 3-18:1), lipid particle (r_2425), EC 2.3.1.20, 2.3.1.22
   oleoyl-CoA + diglyceride (1-16:0, 2-18:1) -> CoA + triglyceride (1-16:0, 2-18:1, 3-18:1)  (lipid particle)
   Genes: DGA1

2033. TAG lipase (1-16:0, 2-18:1, 3-18:1), lipid particle (r_3283), EC 3.1.1.-, 3.1.1.3
   triglyceride (1-16:0, 2-18:1, 3-18:1) + H2O -> H+ + oleate + diglyceride (1-16:0, 2-18:1)  (lipid particle)
   Genes: LDH1 or TGL4 or TGL3 or TGL5

2034. DAG lipase (1-16:0, 2-18:1), lipid particle (r_3300), EC 3.1.1.3
   diglyceride (1-16:0, 2-18:1) + H2O -> H+ + oleate + 1-monoglyceride (16:0)  (lipid particle)
   Genes: TGL3